AGORA2 Streptococcus mutans NLML5: Valine, leucine, and isoleucine metabolism
Organism: Streptococcus mutans NLML5
26 reactions and 20 genes.

reaction | equation | compartment | EC | gene rule | PMID
acyl-CoA dehydrogenase (Isobutiryl-CoA) | 2 isobutyryl-CoA(4-) + O2 -> 2 2-Methylprop-2-enoyl-CoA + 2 Water | cytosol | 1.3.8.1 | SMU70_RS03090 | -
dihydroxy-acid dehydratase (2,3-dihydroxy-3-methylbutanoate) | (R)-2,3-Dihydroxy-3-methylbutanoate -> 3-methyl-2-oxobutanoate + Water | cytosol | 4.2.1.9 | 857128.3.647.peg | -
3-methyl-2-oxobutanoate synthase | 3-Carboxy-3-hydroxy-4-methylpentanoate + Coenzyme A + proton <-> 3-methyl-2-oxobutanoate + Acetyl-CoA + Water | cytosol | 2.3.3.13, 4.1.3.12 | 857128.3.940.peg | -
Valine Transaminase | 2-Oxoglutarate + L-valine <-> 3-methyl-2-oxobutanoate + L-glutamate | cytosol | 2.6.1.42, 2.6.1.6 | 857128.3.1716_18.peg | -
Isoleucine Transaminase | 2-Oxoglutarate + L-isoleucine <-> 3-methyl-2-oxopentanoate + L-glutamate | cytosol | 2.6.1.42 | 857128.3.1716_18.peg | -
2-oxoisovalerate dehydrogenase (acylating; 3-methyl-2-oxopentanoate) | 3-methyl-2-oxopentanoate + Coenzyme A + Nicotinamide adenine dinucleotide -> 2-methylbutanoyl-CoA(4-) + Carbon dioxide + Nicotinamide adenine dinucleotide - reduced | cytosol | 1.2.1.25 | - | -
(S)-2-methylbutanoyl-CoA:oxygen 2,3-oxidoreductase | 2 2-methylbutanoyl-CoA(4-) + O2 -> 2 2-methylcrotonoyl-CoA(4-) + 2 Water | cytosol | 1.3.8.1 | SMU70_RS03090 | -
Leucine Transaminase | 2-Oxoglutarate + L-leucine <-> 4-methyl-2-oxopentanoate + L-glutamate | cytosol | 2.6.1.42, 2.6.1.6, 2.6.1.67 | 857128.3.1716_18.peg | -
2-oxoisovalerate dehydrogenase (acylating; 4-methyl-2-oxopentaoate) | 4-methyl-2-oxopentanoate + Coenzyme A + Nicotinamide adenine dinucleotide <-> Carbon dioxide + Isovaleryl-CoA + Nicotinamide adenine dinucleotide - reduced | cytosol | 1.2.1.25 | - | -
(2R,3S)-3-methylmalate:NAD+ oxidoreductase | D-erythro-3-Methylmalate + Nicotinamide adenine dinucleotide -> 2-Oxobutanoate + Carbon dioxide + Nicotinamide adenine dinucleotide - reduced | cytosol | - | 857128.3.941.peg | -
(S)-2-Aceto-2-hydroxybutanoate pyruvate-lyase (carboxylating) | 2-Oxobutanoate + Hydroxy ethyl Thiamin diphosphate <-> (S)-2-Aceto-2-hydroxybutanoate + Thiamine diphosphate | cytosol | 2.2.1.6 | 857128.3.1091_6.peg or 857128.3.1092_7.peg | -
(S)-2-Aceto-2-hydroxybutanoate isomerase | (S)-2-Aceto-2-hydroxybutanoate <-> (R)-3-Hydroxy-3-methyl-2-oxopentanoate | cytosol | 1.1.1.86, 5.4.99.3 | (SMU70_RS03795 or ilvC [WP_002262760.1]) or (ilvC [WP_002262760.1] or SMU70_RS03795) | -
(R)-2,3-Dihydroxy-3-methylpentanoate:NADP+ oxidoreductase | (R)-2,3-Dihydroxy-3-methylpentanoate + Nicotinamide adenine dinucleotide phosphate <-> (R)-3-Hydroxy-3-methyl-2-oxopentanoate + proton + Nicotinamide adenine dinucleotide phosphate - reduced | cytosol | 1.1.1.86 | (SMU70_RS03795 or ilvC [WP_002262760.1]) or (SMU70_RS03795 or ilvC [WP_002262760.1]) | -
ketol-acid reductoisomerase (2-Acetolactate) | (S)-2-Aceto-2-hydroxybutanoate + proton + Nicotinamide adenine dinucleotide phosphate - reduced <-> (R)-2,3-Dihydroxy-3-methylpentanoate + Nicotinamide adenine dinucleotide phosphate | cytosol | 1.1.1.86 | 857128.3.1093.peg | -
Dihydroxy-acid dehydratase (2,3-dihydroxy-3-methylpentanoate) | (R)-2,3-Dihydroxy-3-methylpentanoate -> 3-methyl-2-oxopentanoate + Water | cytosol | 4.2.1.9 | 857128.3.647.peg | -
pyruvatethiamin diphosphate acetaldehydetransferase | proton + Pyruvate + Thiamine diphosphate -> Carbon dioxide + Hydroxy ethyl Thiamin diphosphate | cytosol | 2.2.1.6 | (SMU70_RS03805 and (SMU70_RS03800 or ilvN [WP_002262761.1])) or SMU70_RS06965 or (SMU70_RS07090 and SMU70_RS07095) or (WP_002279606.1 or I6L88_RS07820 [WP_002262762.1]) | -
2-Acetolactate pyruvate-lyase (carboxylating) | (S)-2-Acetolactate + Thiamine diphosphate <-> Hydroxy ethyl Thiamin diphosphate + Pyruvate | cytosol | 2.2.1.6 | 857128.3.1091_6.peg or 857128.3.1092_7.peg | -
acetolactate synthase | proton + 2 Pyruvate -> (S)-2-Acetolactate + Carbon dioxide | cytosol | 2.2.1.6 | WP_002279606.1 or I6L88_RS07820 [WP_002262762.1] | -
(S)-2-Acetolactate isomerase | (S)-2-Acetolactate <-> 2-Oxo-3-hydroxyisovalerate | cytosol | 5.4.99.3, 1.1.1.86 | 857128.3.1093.peg | -
ketol-acid reductoisomerase (2,3-dihydroxy-3-methylbutanoate) | (R)-2,3-Dihydroxy-3-methylbutanoate + Nicotinamide adenine dinucleotide phosphate <-> 2-Oxo-3-hydroxyisovalerate + proton + Nicotinamide adenine dinucleotide phosphate - reduced | cytosol | 1.1.1.86 | 857128.3.1093.peg | -
ketol-acid reductoisomerase (2,3-dihydroxy-3-methylbutanoate) | (R)-2,3-Dihydroxy-3-methylbutanoate + Nicotinamide adenine dinucleotide phosphate <-> (S)-2-Acetolactate + proton + Nicotinamide adenine dinucleotide phosphate - reduced | cytosol | 1.1.1.86 | 857128.3.1093.peg | -
Lipoamide synthase | S-Acetyldihydrolipoamide + Thiamine diphosphate -> Hydroxy ethyl Thiamin diphosphate + lipoamide | cytosol | 1.2.4.1 | SMU70_RS07095 and SMU70_RS07090 | -
3-isopropylmalate dehydrogenase (EC 1.1.1.85) | 3-Carboxy-2-hydroxy-4-methylpentanoate + Nicotinamide adenine dinucleotide <-> 3-Carboxy-4-methyl-2-oxopentanoate + proton + Nicotinamide adenine dinucleotide - reduced | cytosol | 1.1.1.85 | 857128.3.941.peg | -
2-Oxo-4-methyl-3-carboxypentanoate decarboxylation | 3-Carboxy-4-methyl-2-oxopentanoate + proton -> 4-methyl-2-oxopentanoate + Carbon dioxide | cytosol | 1.1.1.85 | - | -
3-isopropylmalate dehydratase | 3-Carboxy-2-hydroxy-4-methylpentanoate <-> 2-Isopropylmaleate + Water | cytosol | 4.2.1.33 | 857128.3.942_15.peg or 857128.3.943_16.peg | -
2-isopropylmalate hydratase | 2-Isopropylmaleate + Water <-> 3-Carboxy-3-hydroxy-4-methylpentanoate | cytosol | 4.2.1.33 | 857128.3.942_15.peg or 857128.3.943_16.peg | -